A KEGG organism pathway
Organism: Vibrio cidicii (Prokaryotes > Bacteria > other Gammaproteobacteria > Vibrio)
Derived from the reference map by orthology, which does not show that the pathway is active here.
Only part of this genome's gene assignments is listed here.

Reaction sequence 1 (genes listed for only part of it)
1. Nitrate => Nitrite. Nitrite + Acceptor + H2O <=> Nitrate + Reduced acceptor (R00798, EC 1.7.99.-). Catalysed by nitrate reductase (cytochrome): napA (ACSEYT_16905). Alternatively: 2 Ferrocytochrome + Nitrate <=> 2 Ferricytochrome + Nitrite + H2O (R03071, EC 1.9.6.1). Catalysed by nitrate reductase (cytochrome): napA.
2. Nitrite => Ammonia. Reaction R00787 or R05712.

This pathway is Nitrogen cycle - Vibrio cidicii.
KEGG pathway vcid01310
Class: Pathway map

This map is essentially the same as map00910 Nitrogen metabolism, but an emphasis here is how chemical compounds are transformed as a biogeochemical cycle and how different microorganisms are involved in specific transformation processes represented by KEGG module M numbers. They include: nitrogen fixation of converting atmospheric nitrogen to ammonia by diazotrophs, such as Rhizobium and Klebsiella, nitrification or oxidation of ammonia to nitrite and nitrate by denitrifying bacteria, such as Nitrosospira, denitrification or reduction of nitrate ultimately to molecular nitrogen by denitrifying bacteria, such as Pseudomonas, dissimilatory nitrate reduction from nitrate to ammonia by many bacteria including Enterobacteria, and annamox or anaerobic ammonium oxidation for conversion of nitrite and ammonium ion directly to molecular nitrogen by certain Planctomycetota. In the nitrogen cycle, eukaryotes are involved only in the energy-consuming assimilatory nitrate reduction. More details of organism groups responsible for each transformation step can be viewed from Taxonomy mapping.

Modules complete in this genome
- Dissimilatory nitrate reduction, nitrate => ammonia (M00530)
